Methionine Metabolism in Escherichia coli
Subsystem of Escherichia coli str. K-12 substr. MG1655 (cgj-tang/MAMBO_MCMC_run), a genome-scale metabolic model of Escherichia coli. It holds 8 reactions and 8 genes.
The model file names no subsystems; reactions are grouped by the subsystem or pathway that their identifiers have in BiGG, VMH, KEGG or MetaCyc, so a group may be only a fragment of its pathway.

1. homoserine O-succinyltransferase (HSST), EC 2.3.1.46
   L-homoserine + Succinyl-CoA → CoA + O-Succinyl-L-homoserine  (cytosol)
   Genes: 0000000.0.peg.4125 [g635]

2. O-succinylhomoserine lyase (H2S), irreversible (SHSL2), EC 4.2.99.9
   Hydrogen sulfide + O-Succinyl-L-homoserine → H+ + L-homocysteine + Succinate  (cytosol)
   Genes: 511145.12.peg.4059 [g738]

3. homocysteine S-methyltransferase (HCYSMT), EC 2.1.1.10
   S-Adenosyl-L-methionine + L-homocysteine → S-Adenosyl-L-homocysteine + H+ + L-methionine  (cytosol)
   Genes: 511145.12.peg.264 [g603]

4. methionine adenosyltransferase (METAT), EC 1.1.1.40
   ATP + H2O + L-methionine → S-Adenosyl-L-methionine + phosphate + Diphosphate  (cytosol)
   Genes: 0000000.0.peg.3035 [g737]

5. O-succinylhomoserine lyase (elimination), reversible (SHSL4r), EC 4.2.99.9
   H2O + O-Succinyl-L-homoserine ⇌ 2-Oxobutanoate + H+ + Ammonium + Succinate  (cytosol)
   Genes: 0000000.0.peg.4059 [g997]

6. O-Acetyl-L-homoserine succinate-lyase (adding cysteine) (METB1), EC 2.5.1.48
   O-Acetyl-L-homoserine + L-cysteine → acetate + L-cystathionine + H+  (cytosol)
   Genes: 511145.12.peg.4059 [g738]

7. cystathionine b-lyase (CYSTL), EC 4.4.1.8
   L-cystathionine + H2O → L-homocysteine + Ammonium + pyruvate  (cytosol)
   Genes: 511145.12.peg.1693 [g288] or 511145.12.peg.3102 [g289]

8. S-ribosylhomocysteine cleavage enzyme (RHCCE), EC 4.4.1.21
   S-Ribosyl-L-homocysteine → 4,5-dihydroxy-2,3-pentanedione + L-homocysteine  (cytosol)
   Genes: 0000000.0.peg.2781 [g950]

Genes: 511145.12.peg.1693, 511145.12.peg.3102, 511145.12.peg.264, 0000000.0.peg.4125, 0000000.0.peg.3035, 511145.12.peg.4059, 0000000.0.peg.2781, 0000000.0.peg.4059